Biosynthesis of cofactors - Pseudoalteromonas translucida TAC125 (part 1 of 2)
KEGG pathway pha01240
Organism: Pseudoalteromonas translucida TAC125 (Prokaryotes > Bacteria > other Gammaproteobacteria > Pseudoalteromonas)
Projected from a reference pathway through KEGG orthologs, so not all of it need apply to this organism.
Class: Pathway map

[Heme biosynthesis, plants and bacteria, glutamate => heme (module M00121, complete in this genome)]
Step 1: L-Glutamate => L-Glutamyl-tRNA(Glu). tRNA(Glu) + L-Glutamate + ATP <=> L-Glutamyl-tRNA(Glu) + Diphosphate + AMP (R05578, EC 6.1.1.17). Catalysed by glutamyl-tRNA synthetase: gltX (PSHAa0635).
Step 2: L-Glutamyl-tRNA(Glu) => (S)-4-Amino-5-oxopentanoate. L-Glutamyl-tRNA(Glu) + NADPH + H+ <=> (S)-4-Amino-5-oxopentanoate + tRNA(Glu) + NADP+ (R04109, EC 1.2.1.70). Catalysed by glutamyl-tRNA reductase: hemA (PSHAa1057).
Step 3: (S)-4-Amino-5-oxopentanoate => 5-Aminolevulinate. 5-Aminolevulinate <=> (S)-4-Amino-5-oxopentanoate (R02272, EC 5.4.3.8). Catalysed by glutamate-1-semialdehyde 2,1-aminomutase: hemL (PSHAa2255).
Step 4: 5-Aminolevulinate => Porphobilinogen. 2 5-Aminolevulinate <=> Porphobilinogen + 2 H2O (R00036, EC 4.2.1.24). Catalysed by porphobilinogen synthase: hemB (PSHAa2935).
Step 5: Porphobilinogen => Hydroxymethylbilane. 4 Porphobilinogen + H2O <=> Hydroxymethylbilane + 4 Ammonia (R00084, EC 2.5.1.61). Catalysed by hydroxymethylbilane synthase: hemC (PSHAa0098).
Step 6: Hydroxymethylbilane => Uroporphyrinogen III. Hydroxymethylbilane <=> Uroporphyrinogen III + H2O (R03165, EC 4.2.1.75). Catalysed by uroporphyrinogen III methyltransferase / synthase: hemDX (PSHAa0099).
Step 7: Uroporphyrinogen III => Coproporphyrinogen III. Uroporphyrinogen III <=> Coproporphyrinogen III + 4 CO2 (R03197, EC 4.1.1.37). Catalysed by uroporphyrinogen decarboxylase: hemE (PSHAa2899).
Step 8: Coproporphyrinogen III => Protoporphyrinogen IX. Coproporphyrinogen III + Oxygen <=> Protoporphyrinogen IX + 2 CO2 + 2 H2O (R03220, EC 1.3.3.3). Catalysed by coproporphyrinogen III oxidase: hemF (PSHAa0029). Alternatively: Coproporphyrinogen III + 2 S-Adenosyl-L-methionine <=> Protoporphyrinogen IX + 2 CO2 + 2 L-Methionine + 2 5'-Deoxyadenosine (R06895, EC 1.3.98.3). Catalysed by oxygen-independent coproporphyrinogen III oxidase: hemN (PSHAa2749).
Step 9: Protoporphyrinogen IX => Protoporphyrin. Protoporphyrinogen IX + 3 Acceptor <=> Protoporphyrin + 3 Reduced acceptor (R12605, EC 1.3.99.-). Catalysed by protoporphyrinogen IX oxidase: PSHAa2253.
Step 10: Protoporphyrin => Heme. Protoporphyrin + Fe2+ <=> Heme + 2 H+ (R00310, EC 4.98.1.1). Catalysed by protoporphyrin/coproporphyrin ferrochelatase: hemH (PSHAb0112).

[Cobalamin biosynthesis, cobyrinate a,c-diamide => cobalamin (module M00122, complete in this genome)]
Step 1: Cob(II)yrinate a,c diamide => Adenosyl cobyrinate a,c diamide. 2 ATP + 2 Cob(II)yrinate a,c diamide + [Reduced NADPH---hemoprotein reductase] <=> 2 Triphosphate + 2 Adenosyl cobyrinate a,c diamide + [Oxidized NADPH---hemoprotein reductase] (R12184, EC 2.5.1.17). Catalysed by cob(I)alamin adenosyltransferase: btuR (PSHAa2563).
Step 2: Adenosyl cobyrinate a,c diamide => Adenosyl cobyrinate hexaamide. Adenosyl cobyrinate a,c diamide + 4 L-Glutamine + 4 ATP + 4 H2O <=> Adenosyl cobyrinate hexaamide + 4 L-Glutamate + 4 Orthophosphate + 4 ADP (R05225, EC 6.3.5.10). Catalysed by adenosylcobyric acid synthase: cobQ (PSHAa2564).
Step 3: Adenosyl cobyrinate hexaamide => Adenosyl cobinamide. ATP + Adenosyl cobyrinate hexaamide + (R)-1-Aminopropan-2-ol <=> ADP + Orthophosphate + Adenosyl cobinamide (R07302, EC 6.3.1.10). Catalysed by adenosylcobinamide-phosphate synthase: PSHAa0546.
Step 4: Adenosyl cobinamide => Adenosyl cobinamide phosphate. Adenosyl cobinamide + ATP <=> Adenosyl cobinamide phosphate + ADP (R05221, EC 2.7.1.156). Catalysed by adenosylcobinamide kinase / adenosylcobinamide-phosphate guanylyltransferase: cobU (PSHAa2997). Alternatively: Adenosyl cobinamide + GTP <=> Adenosyl cobinamide phosphate + GDP (R06558, EC 2.7.1.156). Catalysed by adenosylcobinamide kinase / adenosylcobinamide-phosphate guanylyltransferase: cobU.
- Alternative to steps 3-4: Adenosyl cobyrinate hexaamide => Adenosyl cobinamide phosphate. Adenosyl cobyrinate hexaamide + D-1-Aminopropan-2-ol O-phosphate + ATP <=> Adenosyl cobinamide phosphate + ADP + Orthophosphate (R06529, EC 6.3.1.10). Catalysed by adenosylcobinamide-phosphate synthase: PSHAa0546.
Step 5: Adenosyl cobinamide phosphate => Adenosine-GDP-cobinamide. Adenosyl cobinamide phosphate + GTP <=> Adenosine-GDP-cobinamide + Diphosphate (R05222, EC 2.7.7.62). Catalysed by adenosylcobinamide kinase / adenosylcobinamide-phosphate guanylyltransferase: cobU.
Step 6: New starting compound: Dimethylbenzimidazole => N1-(5-Phospho-alpha-D-ribosyl)-5,6-dimethylbenzimidazole. Nicotinate D-ribonucleotide + Dimethylbenzimidazole <=> Nicotinate + N1-(5-Phospho-alpha-D-ribosyl)-5,6-dimethylbenzimidazole + H+ (R04148, EC 2.4.2.21). Catalysed by nicotinate-nucleotide--dimethylbenzimidazole phosphoribosyltransferase: cobT (PSHAa2999).
Step 7: N1-(5-Phospho-alpha-D-ribosyl)-5,6-dimethylbenzimidazole => alpha-Ribazole. N1-(5-Phospho-alpha-D-ribosyl)-5,6-dimethylbenzimidazole + H2O <=> alpha-Ribazole + Orthophosphate (R04594, EC 3.1.3.73). Catalysed by alpha-ribazole phosphatase: PSHAa3000.
Step 8: Adenosine-GDP-cobinamide + alpha-Ribazole => Cobamide coenzyme. Cobamide coenzyme + GMP <=> Adenosine-GDP-cobinamide + alpha-Ribazole (R05223, EC 2.7.8.26). Catalysed by adenosylcobinamide-GDP ribazoletransferase: cobS (PSHAa2998).

[Riboflavin biosynthesis, plants and bacteria, GTP => riboflavin/FMN/FAD (module M00125, complete in this genome)]
Step 1: GTP => 2,5-Diamino-6-(5-phospho-D-ribosylamino)pyrimidin-4(3H)-one. GTP + 4 H2O <=> Formate + 2,5-Diamino-6-(5-phospho-D-ribosylamino)pyrimidin-4(3H)-one + 2 Orthophosphate (R00425, EC 3.5.4.25). Catalysed by GTP cyclohydrolase II: ribA (PSHAa0529); 3,4-dihydroxy 2-butanone 4-phosphate synthase / GTP cyclohydrolase II: ribB (PSHAa2372).
Step 2: 2,5-Diamino-6-(5-phospho-D-ribosylamino)pyrimidin-4(3H)-one => 5-Amino-6-(5'-phosphoribosylamino)uracil. 2,5-Diamino-6-(5-phospho-D-ribosylamino)pyrimidin-4(3H)-one + H2O <=> 5-Amino-6-(5'-phosphoribosylamino)uracil + Ammonia (R03459, EC 3.5.4.26). Catalysed by diaminohydroxyphosphoribosylaminopyrimidine deaminase / 5-amino-6-(5-phosphoribosylamino)uracil reductase: ribD (PSHAa2374).
Step 3: 5-Amino-6-(5'-phosphoribosylamino)uracil => 5-Amino-6-(5'-phospho-D-ribitylamino)uracil. 5-Amino-6-(5'-phospho-D-ribitylamino)uracil + NADP+ <=> 5-Amino-6-(5'-phosphoribosylamino)uracil + NADPH + H+ (R03458, EC 1.1.1.193). Catalysed by diaminohydroxyphosphoribosylaminopyrimidine deaminase / 5-amino-6-(5-phosphoribosylamino)uracil reductase: ribD.
Step 4: 5-Amino-6-(5'-phospho-D-ribitylamino)uracil => 5-Amino-6-(1-D-ribitylamino)uracil. 5-Amino-6-(5'-phospho-D-ribitylamino)uracil + H2O <=> 5-Amino-6-(1-D-ribitylamino)uracil + Orthophosphate (R07280, EC 3.1.3.104). Catalysed by FMN hydrolase / 5-amino-6-(5-phospho-D-ribitylamino)uracil phosphatase: PSHAa0089.
Step 5: New starting compound: D-Ribulose 5-phosphate => L-3,4-Dihydroxybutan-2-one 4-phosphate. D-Ribulose 5-phosphate <=> L-3,4-Dihydroxybutan-2-one 4-phosphate + Formate (R07281, EC 4.1.99.12). Catalysed by 3,4-dihydroxy 2-butanone 4-phosphate synthase: ribB (PSHAa1233); 3,4-dihydroxy 2-butanone 4-phosphate synthase / GTP cyclohydrolase II: ribB.
Step 6: 5-Amino-6-(1-D-ribitylamino)uracil + L-3,4-Dihydroxybutan-2-one 4-phosphate => 6,7-Dimethyl-8-(D-ribityl)lumazine. 5-Amino-6-(1-D-ribitylamino)uracil + L-3,4-Dihydroxybutan-2-one 4-phosphate <=> 6,7-Dimethyl-8-(D-ribityl)lumazine + 2 H2O + Orthophosphate (R04457, EC 2.5.1.78). Catalysed by 6,7-dimethyl-8-ribityllumazine synthase: ribH (PSHAa2371).
Step 7: 6,7-Dimethyl-8-(D-ribityl)lumazine => Riboflavin. 2 6,7-Dimethyl-8-(D-ribityl)lumazine <=> Riboflavin + 5-Amino-6-(1-D-ribitylamino)uracil (R00066, EC 2.5.1.9). Catalysed by riboflavin synthase: ribC (PSHAa1734), ribE (PSHAa2373).
Step 8: Riboflavin => FMN. ATP + Riboflavin <=> ADP + FMN (R00549, EC 2.7.1.26). Catalysed by riboflavin kinase / FMN adenylyltransferase: ribF (PSHAa0917).
Step 9: FMN => FAD. ATP + FMN <=> Diphosphate + FAD (R00161, EC 2.7.7.2). Catalysed by riboflavin kinase / FMN adenylyltransferase: ribF.

[Ubiquinone biosynthesis, prokaryotes, chorismate (+ polyprenyl-PP) => ubiquinol (module M00117, complete in this genome)]
Step 1: Chorismate <=> 4-Hydroxybenzoate. 4-Hydroxybenzoate + Pyruvate <=> Chorismate (R01302, EC 4.1.3.40). Catalysed by chorismate lyase: PSHAa2311.
Step 2: 4-Hydroxybenzoate + all-trans-Polyprenyl diphosphate => 4-Hydroxy-3-polyprenylbenzoate. all-trans-Polyprenyl diphosphate + 4-Hydroxybenzoate <=> 4-Hydroxy-3-polyprenylbenzoate + Diphosphate (R05000, EC 2.5.1.39). Catalysed by 4-hydroxybenzoate polyprenyltransferase: ubiA (PSHAa2310).
Step 3: 4-Hydroxy-3-polyprenylbenzoate => 2-Polyprenylphenol. 2-Polyprenylphenol + CO2 <=> 4-Hydroxy-3-polyprenylbenzoate (R04985, EC 4.1.1.98). Catalysed by 4-hydroxy-3-polyprenylbenzoate decarboxylase: ubiD (PSHAa0105); flavin prenyltransferase: PSHAa2298.
Step 4: 2-Polyprenylphenol => 2-Polyprenyl-6-hydroxyphenol. 2-Polyprenylphenol + NADPH + H+ + Oxygen <=> 2-Polyprenyl-6-hydroxyphenol + NADP+ + H2O (R08768, EC 1.14.13.240). Catalysed by 2-polyprenylphenol 6-hydroxylase: visC (PSHAa0564).
Step 5: 2-Polyprenyl-6-hydroxyphenol => 2-Polyprenyl-6-methoxyphenol. 2-Polyprenyl-6-hydroxyphenol + S-Adenosyl-L-methionine <=> 2-Polyprenyl-6-methoxyphenol + S-Adenosyl-L-homocysteine (R08769, EC 2.1.1.222). Catalysed by 2-polyprenyl-6-hydroxyphenyl methylase / 3-demethylubiquinone-9 3-methyltransferase: ubiG (PSHAa1420).
Step 6: 2-Polyprenyl-6-methoxyphenol => 2-Methoxy-6-all-trans-polyprenyl-1,4-benzoquinol. 2-Polyprenyl-6-methoxyphenol + Oxygen <=> 2-Methoxy-6-all-trans-polyprenyl-1,4-benzoquinol + H2O (R12658, EC 1.14.13.-). Catalysed by 2-octaprenyl-6-methoxyphenol hydroxylase: ubiH (PSHAa0563).
Step 7: 2-Methoxy-6-all-trans-polyprenyl-1,4-benzoquinol => 5-Methoxy-2-methyl-3-(all-trans-polyprenyl)benzene-1,4-diol. S-Adenosyl-L-methionine + 2-Methoxy-6-all-trans-polyprenyl-1,4-benzoquinol <=> S-Adenosyl-L-homocysteine + 5-Methoxy-2-methyl-3-(all-trans-polyprenyl)benzene-1,4-diol (R09737, EC 2.1.1.201). Catalysed by demethylmenaquinone methyltransferase / 2-methoxy-6-polyprenyl-1,4-benzoquinol methylase: ubiE (PSHAa2926).
Step 8: 5-Methoxy-2-methyl-3-(all-trans-polyprenyl)benzene-1,4-diol => 3-Demethylubiquinol. 5-Methoxy-2-methyl-3-(all-trans-polyprenyl)benzene-1,4-diol + Reduced acceptor + Oxygen <=> 3-Demethylubiquinol + Acceptor + H2O (R12067, EC 1.14.99.60). Catalysed by 3-demethoxyubiquinol 3-hydroxylase: ubiF (PSHAa1047).
Step 9: 3-Demethylubiquinol => Ubiquinol. S-Adenosyl-L-methionine + 3-Demethylubiquinol <=> S-Adenosyl-L-homocysteine + Ubiquinol (R12657, EC 2.1.1.64). Catalysed by 2-polyprenyl-6-hydroxyphenyl methylase / 3-demethylubiquinone-9 3-methyltransferase: ubiG.

[Siroheme biosynthesis, glutamyl-tRNA => siroheme (module M00846, complete in this genome)]
Step 1: L-Glutamyl-tRNA(Glu) => (S)-4-Amino-5-oxopentanoate. Reaction R04109 (hemA), as in step 2 of module M00121.
Step 2: (S)-4-Amino-5-oxopentanoate => 5-Aminolevulinate. Reaction R02272 (hemL), as in step 3 of module M00121.
Step 3: 5-Aminolevulinate => Porphobilinogen. Reaction R00036 (hemB), as in step 4 of module M00121.
Step 4: Porphobilinogen => Hydroxymethylbilane. Reaction R00084 (hemC), as in step 5 of module M00121.
Step 5: Hydroxymethylbilane => Uroporphyrinogen III. Reaction R03165 (hemDX), as in step 6 of module M00121.
Step 6: Uroporphyrinogen III => Precorrin 2. 2 S-Adenosyl-L-methionine + Uroporphyrinogen III <=> 2 S-Adenosyl-L-homocysteine + Precorrin 2 (R03194, EC 2.1.1.107). Catalysed by uroporphyrin-III C-methyltransferase / precorrin-2 dehydrogenase / sirohydrochlorin ferrochelatase: cysG (PSHAa0213); uroporphyrinogen III methyltransferase / synthase: hemDX.
Step 7: Precorrin 2 => Sirohydrochlorin. Precorrin 2 + NAD+ <=> Sirohydrochlorin + NADH + H+ (R03947, EC 1.3.1.76). Catalysed by uroporphyrin-III C-methyltransferase / precorrin-2 dehydrogenase / sirohydrochlorin ferrochelatase: cysG.
Step 8: Sirohydrochlorin => Siroheme. Siroheme + 2 H+ <=> Fe2+ + Sirohydrochlorin (R02864, EC 4.99.1.4). Catalysed by uroporphyrin-III C-methyltransferase / precorrin-2 dehydrogenase / sirohydrochlorin ferrochelatase: cysG.

[Tetrahydrofolate biosynthesis, GTP => THF (module M00126, complete in this genome)]
Step 1: GTP => Formamidopyrimidine nucleoside triphosphate. GTP + H2O <=> Formamidopyrimidine nucleoside triphosphate (R00428, EC 3.5.4.16). Catalysed by GTP cyclohydrolase IA: folE (PSHAa0073); GTP cyclohydrolase IB: PSHAa0549.
Step 2: Formamidopyrimidine nucleoside triphosphate => 2,5-Diaminopyrimidine nucleoside triphosphate. Formamidopyrimidine nucleoside triphosphate + H2O <=> 2,5-Diaminopyrimidine nucleoside triphosphate + Formate (R05046, EC 3.5.4.16). Catalysed by GTP cyclohydrolase IA: folE; GTP cyclohydrolase IB: PSHAa0549.
Step 3: 2,5-Diaminopyrimidine nucleoside triphosphate <=> 2,5-Diamino-6-(5'-triphosphoryl-3',4'-trihydroxy-2'-oxopentyl)-amino-4-oxopyrimidine (R05048, EC 3.5.4.16). Catalysed by GTP cyclohydrolase IA: folE; GTP cyclohydrolase IB: PSHAa0549.
Step 4: 2,5-Diamino-6-(5'-triphosphoryl-3',4'-trihydroxy-2'-oxopentyl)-amino-4-oxopyrimidine => 7,8-Dihydroneopterin 3'-triphosphate. 7,8-Dihydroneopterin 3'-triphosphate + H2O <=> 2,5-Diamino-6-(5'-triphosphoryl-3',4'-trihydroxy-2'-oxopentyl)-amino-4-oxopyrimidine (R04639, EC 3.5.4.16). Catalysed by GTP cyclohydrolase IA: folE; GTP cyclohydrolase IB: PSHAa0549.
Step 5: 7,8-Dihydroneopterin 3'-triphosphate => Dihydroneopterin phosphate. Reaction R04638. No gene is listed for this step.
Step 6: Dihydroneopterin phosphate => 7,8-Dihydroneopterin. Reaction R04621. No gene is listed for this step.
- Alternative to steps 5-6: 7,8-Dihydroneopterin 3'-triphosphate => 7,8-Dihydroneopterin. 7,8-Dihydroneopterin 3'-triphosphate + 3 H2O <=> 7,8-Dihydroneopterin + 3 Orthophosphate (R04620, EC 3.1.3.1). Catalysed by alkaline phosphatase: PSHAa2976, PSHAa2977, PSHAb0500; alkaline phosphatase D: phoD (PSHAa1860).
Step 7: 7,8-Dihydroneopterin => 6-(Hydroxymethyl)-7,8-dihydropterin. 7,8-Dihydroneopterin <=> Glycolaldehyde + 6-(Hydroxymethyl)-7,8-dihydropterin (R03504, EC 4.1.2.25). Catalysed by 7,8-dihydroneopterin aldolase/epimerase/oxygenase: folB (PSHAa2302).
Step 8: 6-(Hydroxymethyl)-7,8-dihydropterin => 6-Hydroxymethyl-7,8-dihydropterin diphosphate. ATP + 6-(Hydroxymethyl)-7,8-dihydropterin <=> AMP + 6-Hydroxymethyl-7,8-dihydropterin diphosphate (R03503, EC 2.7.6.3). Catalysed by 2-amino-4-hydroxy-6-hydroxymethyldihydropteridine diphosphokinase: folK (PSHAa0603), PSHAa2301.
Step 9: From the product of step 7: 6-(Hydroxymethyl)-7,8-dihydropterin => Dihydropteroate. 6-(Hydroxymethyl)-7,8-dihydropterin + 4-Aminobenzoate <=> Dihydropteroate + H2O (R03066, EC 2.5.1.15). Catalysed by dihydropteroate synthase: folP (PSHAa0871).
Step 10: From the product of step 8: 6-Hydroxymethyl-7,8-dihydropterin diphosphate => Dihydropteroate. 6-Hydroxymethyl-7,8-dihydropterin diphosphate + 4-Aminobenzoate <=> Diphosphate + Dihydropteroate (R03067, EC 2.5.1.15). Catalysed by dihydropteroate synthase: folP.
Step 11: Dihydropteroate => Dihydrofolate. ATP + Dihydropteroate + L-Glutamate <=> ADP + Orthophosphate + Dihydrofolate (R02237, EC 6.3.2.12, 6.3.2.17). Catalysed by dihydrofolate synthase / folylpolyglutamate synthase: folC (PSHAa2073).
Step 12: Dihydrofolate <=> Tetrahydrofolate. Tetrahydrofolate + NAD+ <=> Dihydrofolate + NADH + H+ (R00936, EC 1.5.1.3). Catalysed by dihydrofolate reductase: folA (PSHAa2653). Alternatively: Tetrahydrofolate + NADP+ <=> Dihydrofolate + NADPH + H+ (R00939, EC 1.5.1.3). Catalysed by dihydrofolate reductase: folA.

[NAD biosynthesis, aspartate => quinolinate => NAD (module M00115, complete in this genome)]
Step 1: L-Aspartate => Iminoaspartate. L-Aspartate + Oxygen <=> Iminoaspartate + Hydrogen peroxide (R00481, EC 1.4.3.16). Catalysed by L-aspartate oxidase: nadB (PSHAa0725). Alternatively: L-Aspartate + NAD+ <=> Iminoaspartate + NADH + H+ (R07410, EC 1.4.1.21). Catalysed by aspartate dehydrogenase: PSHAb0019. Alternatively: L-Aspartate + NADP+ <=> Iminoaspartate + NADPH + H+ (R07407, EC 1.4.1.21). Catalysed by aspartate dehydrogenase: PSHAb0019.
Step 2: Iminoaspartate => Quinolinate. Quinolinate + 2 H2O + Orthophosphate <=> Iminoaspartate + Glycerone phosphate (R04292, EC 2.5.1.72). Catalysed by quinolinate synthase: nadA (PSHAa1866).
Step 3: Quinolinate => Nicotinate D-ribonucleotide. Nicotinate D-ribonucleotide + Diphosphate + CO2 <=> Quinolinate + 5-Phospho-alpha-D-ribose 1-diphosphate (R03348, EC 2.4.2.19). Catalysed by nicotinate-nucleotide pyrophosphorylase (carboxylating): nadC (PSHAa0386).
Step 4: Nicotinate D-ribonucleotide => Deamino-NAD+. ATP + Nicotinate D-ribonucleotide <=> Diphosphate + Deamino-NAD+ (R03005, EC 2.7.7.18). Catalysed by nicotinate-nucleotide adenylyltransferase: nadD (PSHAa1028).
Step 5: Deamino-NAD+ => NAD+. ATP + Deamino-NAD+ + Ammonia <=> AMP + Diphosphate + NAD+ (R00189, EC 6.3.1.5). Catalysed by NAD+ synthase: nadE (PSHAa0075).

[Pyridoxal phosphate biosynthesis, erythrose-4P => pyridoxal-P (module M00124, complete in this genome)]
Step 1: D-Erythrose 4-phosphate <=> 4-Phospho-D-erythronate. D-Erythrose 4-phosphate + NAD+ + H2O <=> 4-Phospho-D-erythronate + NADH + H+ (R01825, EC 1.2.1.72). Catalysed by D-erythrose 4-phosphate dehydrogenase: epd (PSHAa0594).
Step 2: 4-Phospho-D-erythronate <=> 2-Oxo-3-hydroxy-4-phosphobutanoate. 4-Phospho-D-erythronate + NAD+ <=> 2-Oxo-3-hydroxy-4-phosphobutanoate + NADH + H+ (R04210, EC 1.1.1.290). Catalysed by erythronate-4-phosphate dehydrogenase: pdxB (PSHAa2079).
Step 3: 2-Oxo-3-hydroxy-4-phosphobutanoate <=> O-Phospho-4-hydroxy-L-threonine. O-Phospho-4-hydroxy-L-threonine + 2-Oxoglutarate <=> 2-Oxo-3-hydroxy-4-phosphobutanoate + L-Glutamate (R05085, EC 2.6.1.52). Catalysed by phosphoserine aminotransferase: serC (PSHAa1422).
Step 4: O-Phospho-4-hydroxy-L-threonine => 2-Amino-3-oxo-4-phosphonooxybutyrate. O-Phospho-4-hydroxy-L-threonine + NAD+ <=> 2-Amino-3-oxo-4-phosphonooxybutyrate + NADH + H+ (R05681, EC 1.1.1.262). Catalysed by 4-hydroxythreonine-4-phosphate dehydrogenase: pdxA (PSHAa2634).
Step 5: 2-Amino-3-oxo-4-phosphonooxybutyrate => 3-Amino-2-oxopropyl phosphate. 2-Amino-3-oxo-4-phosphonooxybutyrate <=> 3-Amino-2-oxopropyl phosphate + CO2 (R07406, EC 1.1.1.262). Catalysed by 4-hydroxythreonine-4-phosphate dehydrogenase: pdxA.
Step 6: 3-Amino-2-oxopropyl phosphate => Pyridoxine phosphate. 3-Amino-2-oxopropyl phosphate + 1-Deoxy-D-xylulose 5-phosphate <=> Pyridoxine phosphate + Orthophosphate + 2 H2O (R05838, EC 2.6.99.2). Catalysed by pyridoxine 5-phosphate synthase: pdxJ (PSHAa0735).
Step 7: Pyridoxine phosphate => Pyridoxal phosphate. Pyridoxine phosphate + Oxygen <=> Hydrogen peroxide + Pyridoxal phosphate (R00278, EC 1.4.3.5). Catalysed by pyridoxamine 5'-phosphate oxidase: pdxH (PSHAa0658).

[Pyrimidine ribonucleotide biosynthesis, UMP => UDP/UTP,CDP/CTP (module M00052, complete in this genome)]
Step 1: UMP <=> UDP. ATP + UMP <=> ADP + UDP (R00158, EC 2.7.4.22). Catalysed by uridylate kinase: pyrH (PSHAa2034).
Step 2: UDP <=> UTP. ATP + UDP <=> ADP + UTP (R00156, EC 2.7.4.6). Catalysed by nucleoside-diphosphate kinase: ndk (PSHAb0142).
Step 3: UTP => CTP. ATP + UTP + Ammonia <=> ADP + Orthophosphate + CTP (R00571, EC 6.3.4.2). Catalysed by CTP synthase: pyrG (PSHAa0741). Alternatively: ATP + UTP + L-Glutamine + H2O <=> ADP + Orthophosphate + CTP + L-Glutamate (R00573, EC 6.3.4.2). Catalysed by CTP synthase: pyrG.
Step 4: CTP <=> CDP. ATP + CDP <=> ADP + CTP (R00570, EC 2.7.4.6). Catalysed by nucleoside-diphosphate kinase: ndk.

[Coenzyme A biosynthesis, pantothenate => CoA (module M00120, complete in this genome)]
Step 1: Pantothenate => D-4'-Phosphopantothenate. ATP + Pantothenate <=> ADP + D-4'-Phosphopantothenate (R03018, EC 2.7.1.33). Catalysed by type III pantothenate kinase: PSHAa2912.
Step 2: D-4'-Phosphopantothenate => (R)-4'-Phosphopantothenoyl-L-cysteine. CTP + D-4'-Phosphopantothenate + L-Cysteine <=> CMP + Diphosphate + (R)-4'-Phosphopantothenoyl-L-cysteine (R04231, EC 6.3.2.5). Catalysed by phosphopantothenoylcysteine decarboxylase / phosphopantothenate---cysteine ligase: dfp (PSHAa2644).
Step 3: (R)-4'-Phosphopantothenoyl-L-cysteine => Pantetheine 4'-phosphate. (R)-4'-Phosphopantothenoyl-L-cysteine <=> Pantetheine 4'-phosphate + CO2 (R03269, EC 4.1.1.36). Catalysed by phosphopantothenoylcysteine decarboxylase / phosphopantothenate---cysteine ligase: dfp.
